One subsystem of . (ModelSEED/MicrobiomeNotebooks), a genome-scale metabolic model of Slackia heliotrinireducens DSM 20476: 7 reactions and 3 genes.
The model file names no subsystems; reactions are grouped by the subsystem or pathway that their identifiers have in BiGG, VMH, KEGG or MetaCyc, so a group may be only a fragment of its pathway.

- H2O + Acetyl-CoA + 3-Methyl-2-oxobutanoate => CoA + H+ + 2-Isopropylmalate in the cytosol. acetyl-CoA:3-methyl-2-oxobutanoate C-acetyltransferase (thioester-hydrolysing, carboxymethyl-forming) (EC 2.3.3.13, 4.1.3.12), encoded by LHPBBO_03310.
- Pyruvate + H+ + 2-Oxobutyrate => CO2 + 2-Aceto-2-hydroxybutanoate in the cytosol. pyruvate:2-oxobutanoate acetaldehydetransferase (decarboxylating) (EC 2.2.1.6), encoded by LHPBBO_10860 and LHPBBO_10855.
- 2-Aceto-2-hydroxybutanoate => (R)-3-Hydroxy-3-methyl-2-oxopentanoate in the cytosol. (S)-2-Aceto-2-hydroxybutanoate:NADP+ oxidoreductase (isomerizing) (EC 1.1.1.86, 5.4.99.3), no gene assigned.
- NADPH + H+ + (R)-3-Hydroxy-3-methyl-2-oxopentanoate => 2,3-Dihydroxy-3-methylvalerate + NADP in the cytosol. (R)-2,3-Dihydroxy-3-methylpentanoate:NADP+ oxidoreductase (isomerizing) (EC 1.1.1.86), no gene assigned.
- 2,3-Dihydroxy-3-methylvalerate => H2O + 3MOP in the cytosol. (R)-2,3-Dihydroxy-3-methylpentanoate hydro-lyase (EC 4.2.1.9), no gene assigned.
- 2 Pyruvate + H+ => CO2 + (2S)-2-hydroxy-2-methyl-3-oxobutanoate in the cytosol. pyruvate:pyruvate acetaldehydetransferase (decarboxylating) (EC 2.2.1.6, 4.1.3.18), encoded by LHPBBO_10860 and LHPBBO_10855.
- H+ + 2-isopropyl-3-oxosuccinate => CO2 + 4MOP in the cytosol. 2-Oxo-4-methyl-3-carboxypentanoate decarboxylation, no gene assigned.

Subsystem: Valine, leucine and isoleucine biosynthesis